Path2Models BMID000000141262: Pyruvate metabolism
Organism: Zymomonas mobilis subsp. mobilis (strain ATCC 31821 / ZM4 / CP4)
23 reactions and 26 genes.
The model assigns no subsystems; reactions are grouped by the KEGG pathway of their KEGG reaction, so a group may be only a fragment of its pathway. Arrows are two-way because the pipeline did not curate directions.

- methylglyoxal + glutathione ⇌ (R)-S-lactoylglutathionate(1-) in the intracellular. (R)-S-Lactoylglutathione methylglyoxal-lyase (isomerizing) (EC 4.4.1.5), encoded by ZMO0030 or ZMO0760 or ZMO1721.
- H(+) + (R)-lactate + glutathione ⇌ (R)-S-lactoylglutathionate(1-) + H2O in the intracellular. (R)-S-Lactoylglutathione hydrolase (EC 3.1.2.6), encoded by ZMO0759.
- H(+) + malonyl-CoA(5-) + ADP + phosphate ⇌ acetyl-CoA(4-) + ATP + bicarbonate in the intracellular. Acetyl-CoA:carbon-dioxide ligase (ADP-forming) (EC 6.4.1.2), encoded by ZMO0583 or ZMO0599 or ZMO0735 or ZMO0736.
- dihydrolipoylprotein + acetyl-CoA(4-) ⇌ CoA + [Dihydrolipoyllysine-residue acetyltransferase] S-acetyldihydrolipoyllysine in the intracellular. acetyl-CoA:enzyme N6-(dihydrolipoyl)lysine S-acetyltransferase (EC 2.3.1.12), encoded by ZMO0510 or ZMO0512 or ZMO1605 or ZMO1606.
- H(+) + [Dihydrolipoyllysine-residue acetyltransferase] S-acetyldihydrolipoyllysine + Thiamine diphosphate ⇌ 2-Hydroxyethyl-ThPP + Enzyme N6-(lipoyl)lysine in the intracellular. R03270 (EC 1.2.4.1), encoded by ZMO1605 or ZMO1606 or ZMO0510 or ZMO0512.
- H(+) + H(+) + pyruvate + Thiamine diphosphate ⇌ CO(2) + 2-Hydroxyethyl-ThPP in the intracellular. pyruvate:thiamin diphosphate acetaldehydetransferase (decarboxylating) (EC 1.2.4.1, 2.2.1.6, 4.1.1.1), encoded by ZMO1605 or ZMO1606 or ZMO0687 or ZMO1139 or ZMO1140 or ZMO0510 or ZMO0512.
- H(+) + oxaloacetate + phosphate ⇌ CO(2) + H2O + phosphoenolpyruvate in the intracellular. phosphate:oxaloacetate carboxy-lyase (adding phosphate;phosphoenolpyruvate-forming) (EC 4.1.1.31), encoded by ZMO1496.
- NAD(+) + (S)-malate ⇌ NADH(2-) + CO(2) + pyruvate in the intracellular. (S)-malate:NAD+ oxidoreductase (decarboxylating) (EC 1.1.1.38, 1.1.1.39, 1.1.1.40, 4.1.1.3), encoded by ZMO1955.
- H(+) + CO(2) + reduced ferredoxin + acetyl-CoA(4-) ⇌ CoA + oxidized ferredoxin + pyruvate in the intracellular. pyruvate:ferredoxin 2-oxidoreductase (CoA-acetylating) (EC 1.2.7.-, 1.2.7.1), encoded by ZMO0510 or ZMO0512 or ZMO1570 or ZMO1605 or ZMO1606.
- pyruvate + ATP ⇌ H(+) + ADP + phosphoenolpyruvate in the intracellular. ATP:pyruvate 2-O-phosphotransferase (EC 2.7.1.40), encoded by ZMO0152.
- pyruvate + ribonucleoside triphosphate ⇌ ribonucleoside diphosphate + phosphoenolpyruvate in the intracellular. NTP:pyruvate O2-phosphotransferase (EC 2.7.1.40), encoded by ZMO0152.
- CO(2) + ADP + phosphoenolpyruvate ⇌ ATP + oxaloacetate in the intracellular. ATP:oxaloacetate carboxy-lyase (transphosphorylating;phosphoenolpyruvate-forming) (EC 4.1.1.49), encoded by ZMO1496.
- H(+) + oxaloacetate + GTP ⇌ CO(2) + GDP(2-) + phosphoenolpyruvate in the intracellular. GTP:oxaloacetate carboxy-lyase (adding GTP;phosphoenolpyruvate-forming) (EC 4.1.1.32), encoded by ZMO1496.
- H(+) + CO(2) + phosphoenolpyruvate + IDP ⇌ ITP(3-) + oxaloacetate in the intracellular. ITP:oxaloacetate carboxy-lyase (adding ITP; phosphoenolpyruvate-forming) (EC 4.1.1.32, 4.1.1.49), encoded by ZMO1496.
- H2O + pyruvate + ATP ⇌ 2 H(+) + AMP + phosphoenolpyruvate + phosphate in the intracellular. ATP:pyruvate,water phosphotransferase (EC 2.7.9.2), encoded by ZMO0152.
- H(+) + NADH(2-) + pyruvate ⇌ (R)-lactate + NAD(+) in the intracellular. (R)-Lactate:NAD+ oxidoreductase (EC 1.1.1.28), encoded by ZMO0256 or ZMO1237.
- H(+) + NADH(2-) + Enzyme N6-(lipoyl)lysine ⇌ dihydrolipoylprotein + NAD(+) in the intracellular. enzyme N6-(dihydrolipoyl)lysine:NAD+ oxidoreductase (EC 1.8.1.4), encoded by ZMO0512 or ZMO0510 or ZMO1605 or ZMO1606.
- H(+) + NADH(2-) + methylglyoxal ⇌ NAD(+) + (R)-lactaldehyde in the intracellular. (R)-Lactaldehyde:NAD+ oxidoreductase (EC 1.1.1.21, 1.1.1.78, 1.1.1.79), encoded by ZMO1883.
- CoA + pyruvate ⇌ acetyl-CoA(4-) + formate in the intracellular. Acetyl-CoA:formate C-acetyltransferase (EC 1.97.1.4, 2.3.1.54), encoded by ZMO1570 or ZMO0510 or ZMO0512 or ZMO1605 or ZMO1606.
- H2O + acetyl-CoA(4-) + 3-methyl-2-oxobutanoate ⇌ H(+) + CoA + (2S)-2-isopropylmalate(2-) in the intracellular. acetyl-CoA:3-methyl-2-oxobutanoate C-acetyltransferase (thioester-hydrolysing, carboxymethyl-forming) (EC 2.3.3.13, 4.1.3.12), encoded by ZMO0903.
- H2O + 2-oxoglutarate + acetyl-CoA(4-) ⇌ H(+) + (2R)-homocitrate + CoA in the intracellular. acetyl-CoA:2-oxoglutarate C-acetyltransferase (thioester-hydrolysing, carboxymethyl forming) (EC 2.3.3.14, 4.1.3.21), encoded by ZMO1835.
- succinate(2-) + Ubiquinone ⇌ Ubiquinol + fumarate(2-) in the intracellular. Succinate:ubiquinone oxidoreductase (EC 1.3.5.1), encoded by ZMO0569.
- H2O + fumarate(2-) ⇌ (S)-malate in the intracellular. (S)-malate hydro-lyase (fumarate-forming) (EC 4.2.1.2), encoded by ZMO1307.